AGORA2 Escherichia coli p0305293 10: Transport, periplasmatic (part 4 of 6)
Organism: Escherichia coli p0305293 10
1143 reactions.

572. Glycyl-L-asparagine transport via ABC system, periplasmatic (GLYASNabcpp)
   ATP [cytosol] + Glycyl-L-asparagine [periplasm] + Water [cytosol] => ADP [cytosol] + Glycyl-L-asparagine [cytosol] + proton [cytosol] + hydrogenphosphate [cytosol]

573. Glycyl-L-aspartate diffusion extracellular to periplasm (GLYASPtex)
   Glycyl-L-aspartate [extracellular space] <=> Glycyl-L-aspartate [periplasm]

574. Glycyl-L-aspartate transport via ABC system, periplasmatic (GLYASPabcpp)
   ATP [cytosol] + Glycyl-L-aspartate [periplasm] + Water [cytosol] => ADP [cytosol] + Glycyl-L-aspartate [cytosol] + proton [cytosol] + hydrogenphosphate [cytosol]

575. glycine betaine diffusion extracellular to periplasm (GLYBtex)
   glycine betaine [extracellular space] <=> glycine betaine [periplasm]

576. Glycine betaine transport via ABC system, periplasmatic (GLYBabcpp)
   ATP [cytosol] + glycine betaine [periplasm] + Water [cytosol] => ADP [cytosol] + glycine betaine [cytosol] + proton [cytosol] + hydrogenphosphate [cytosol]

577. Glycine betaine transport via proton symport, reversible, periplasmatic (GLYBt2rpp)
   glycine betaine [periplasm] + proton [periplasm] <=> glycine betaine [cytosol] + proton [cytosol]

578. Glycerol 3-phosphate diffusion extracellular to periplasm (GLYC3Ptex)
   Glycerol 3-phosphate [extracellular space] <=> Glycerol 3-phosphate [periplasm]

579. sn-Glycerol 3-phosphate transport via ABC system, periplasmatic (GLYC3Pabcpp), EC 3.6.3.20
   ATP [cytosol] + Glycerol 3-phosphate [periplasm] + Water [cytosol] => ADP [cytosol] + Glycerol 3-phosphate [cytosol] + proton [cytosol] + hydrogenphosphate [cytosol]

580. glycerol-3-phosphate transport in via proton symport irreversible, periplasmatic (GLYC3Ptipp)
   Glycerol 3-phosphate [periplasm] + proton [periplasm] => Glycerol 3-phosphate [cytosol] + proton [cytosol]

581. glycolate diffusion extracellular to periplasm (GLYCLTtex)
   glycolate [extracellular space] <=> glycolate [periplasm]

582. glycolate transport via proton symport, reversible, periplasmatic (GLYCLTt2rpp)
   glycolate [periplasm] + proton [periplasm] <=> glycolate [cytosol] + proton [cytosol]

583. Gly-Cys diffusion extracellular to periplasm (GLYCYStex)
   Gly-Cys [extracellular space] <=> Gly-Cys [periplasm]

584. Gly-Cys ABC transporter, periplasmatic (GLYCYSabcpp)
   ATP [cytosol] + Gly-Cys [periplasm] + Water [cytosol] => ADP [cytosol] + Gly-Cys [cytosol] + proton [cytosol] + hydrogenphosphate [cytosol]

585. Glycerol diffusion extracellular to periplasm (GLYCtex)
   Glycerol [extracellular space] <=> Glycerol [periplasm]

586. Glycerol Transport via Channel, periplasmatic (GLYCtpp)
   Glycerol [cytosol] <=> Glycerol [periplasm]

587. Glycyl-L-glutamine diffusion extracellular to periplasm (GLYGLNtex)
   Glycyl-L-glutamine [extracellular space] <=> Glycyl-L-glutamine [periplasm]

588. Glycyl-L-glutamine transport via ABC system, periplasmatic (GLYGLNabcpp)
   ATP [cytosol] + Glycyl-L-glutamine [periplasm] + Water [cytosol] => ADP [cytosol] + Glycyl-L-glutamine [cytosol] + proton [cytosol] + hydrogenphosphate [cytosol]

589. Glycyl-L-glutamate diffusion extracellular to periplasm (GLYGLUtex)
   Glycyl-L-glutamate [extracellular space] <=> Glycyl-L-glutamate [periplasm]

590. Glycyl-L-glutamate transport via ABC system, periplasmatic (GLYGLUabcpp)
   ATP [cytosol] + Glycyl-L-glutamate [periplasm] + Water [cytosol] => ADP [cytosol] + Glycyl-L-glutamate [cytosol] + proton [cytosol] + hydrogenphosphate [cytosol]

591. Glycylleucine diffusion extracellular to periplasm (GLYLEUtex)
   Glycylleucine [extracellular space] <=> Glycylleucine [periplasm]

592. Transport of Glycylleucine by the Apical Pept1 Amino Acid Transporters, periplasmatic (GLYLEUPEPT1tcpp)
   Glycylleucine [periplasm] + proton [periplasm] => Glycylleucine [cytosol] + proton [cytosol]

593. Glycyl-L-methionine diffusion extracellular to periplasm (GLYMETtex)
   Glycyl-L-methionine [extracellular space] <=> Glycyl-L-methionine [periplasm]

594. Glycyl-L-methionine transport via ABC system, periplasmatic (GLYMETabcpp)
   ATP [cytosol] + Glycyl-L-methionine [periplasm] + Water [cytosol] => ADP [cytosol] + Glycyl-L-methionine [cytosol] + proton [cytosol] + hydrogenphosphate [cytosol]

595. Glycylphenylalanine diffusion extracellular to periplasm (GLYPHEtex)
   Glycylphenylalanine [extracellular space] <=> Glycylphenylalanine [periplasm]

596. Glycyl-L-phenylalanine transport via ABC system, periplasmatic (GLYPHEabcpp)
   ATP [cytosol] + Glycylphenylalanine [periplasm] + Water [cytosol] => ADP [cytosol] + Glycylphenylalanine [cytosol] + proton [cytosol] + hydrogenphosphate [cytosol]

597. Glycylproline diffusion extracellular to periplasm (GLYPROtex)
   Glycylproline [extracellular space] <=> Glycylproline [periplasm]

598. Glycyl-L-proline transport via ABC system, periplasmatic (GLYPROabcpp)
   ATP [cytosol] + Glycylproline [periplasm] + Water [cytosol] => ADP [cytosol] + Glycylproline [cytosol] + proton [cytosol] + hydrogenphosphate [cytosol]

599. Glycyl-L-tyrosine diffusion extracellular to periplasm (GLYTYRtex)
   Glycyl-L-tyrosine [extracellular space] <=> Glycyl-L-tyrosine [periplasm]

600. Glycyl-L-tyrosine transport via ABC system, periplasmatic (GLYTYRabcpp)
   ATP [cytosol] + Glycyl-L-tyrosine [periplasm] + Water [cytosol] => ADP [cytosol] + Glycyl-L-tyrosine [cytosol] + proton [cytosol] + hydrogenphosphate [cytosol]

601. Glycine diffusion extracellular to periplasm (GLYtex)
   Glycine [extracellular space] <=> Glycine [periplasm]

602. Glycine Reversible Transport via Proton Symport, periplasmatic (GLYt2rpp)
   Glycine [periplasm] + proton [periplasm] <=> Glycine [cytosol] + proton [cytosol]

603. Gemfibrozil 1-O-Beta-Glucuronide diffusion extracellular to periplasm (GMFL_GLCtex)
   Gemfibrozil 1-O-Beta-Glucuronide [extracellular space] <=> Gemfibrozil 1-O-Beta-Glucuronide [periplasm]

604. Glucuronate transport in via proton symport Gemfibrozil 1-O-Beta-Glucuronide, periplasmatic (GMFL_GLCt2pp)
   Gemfibrozil 1-O-Beta-Glucuronide [periplasm] + proton [periplasm] => Gemfibrozil 1-O-Beta-Glucuronide [cytosol] + proton [cytosol]

605. M3 Glucuronide diffusion extracellular to periplasm (GMFL_MIII_GLCtex)
   M3 Glucuronide [extracellular space] <=> M3 Glucuronide [periplasm]

606. Glucuronate transport in via proton symport M3 Glucuronide, periplasmatic (GMFL_MIII_GLCt2pp)
   M3 Glucuronide [periplasm] + proton [periplasm] => M3 Glucuronide [cytosol] + proton [cytosol]

607. beta-glucuronidase reaction product export Gemfibrozil M3 (Benzoic Acid Metabolite), periplasmatic (GMFL_MIIItepp)
   Gemfibrozil M3 (Benzoic Acid Metabolite) [cytosol] => Gemfibrozil M3 (Benzoic Acid Metabolite) [periplasm]

608. Gemfibrozil M3 (Benzoic Acid Metabolite) diffusion extracellular to periplasm (GMFL_MIIItex)
   Gemfibrozil M3 (Benzoic Acid Metabolite) [extracellular space] <=> Gemfibrozil M3 (Benzoic Acid Metabolite) [periplasm]

609. M2 Glucuronide diffusion extracellular to periplasm (GMFL_MII_GLCtex)
   M2 Glucuronide [extracellular space] <=> M2 Glucuronide [periplasm]

610. Glucuronate transport in via proton symport M2 Glucuronide, periplasmatic (GMFL_MII_GLCt2pp)
   M2 Glucuronide [periplasm] + proton [periplasm] => M2 Glucuronide [cytosol] + proton [cytosol]

611. beta-glucuronidase reaction product export Gemfibrozil M2 (Benzyl Alcohol Metabolite), periplasmatic (GMFL_MIItepp)
   Gemfibrozil M2 (Benzyl Alcohol Metabolite) [cytosol] => Gemfibrozil M2 (Benzyl Alcohol Metabolite) [periplasm]

612. Gemfibrozil M2 (Benzyl Alcohol Metabolite) diffusion extracellular to periplasm (GMFL_MIItex)
   Gemfibrozil M2 (Benzyl Alcohol Metabolite) [extracellular space] <=> Gemfibrozil M2 (Benzyl Alcohol Metabolite) [periplasm]

613. M1 Glucuronide diffusion extracellular to periplasm (GMFL_MI_GLCtex)
   M1 Glucuronide [extracellular space] <=> M1 Glucuronide [periplasm]

614. Glucuronate transport in via proton symport M1 Glucuronide, periplasmatic (GMFL_MI_GLCt2pp)
   M1 Glucuronide [periplasm] + proton [periplasm] => M1 Glucuronide [cytosol] + proton [cytosol]

615. beta-glucuronidase reaction product export Gemfibrozil M1 (4-Ring Hydroxylated Metabolite), periplasmatic (GMFL_MItepp)
   Gemfibrozil M1 (4-Ring Hydroxylated Metabolite) [cytosol] => Gemfibrozil M1 (4-Ring Hydroxylated Metabolite) [periplasm]

616. Gemfibrozil M1 (4-Ring Hydroxylated Metabolite) diffusion extracellular to periplasm (GMFL_MItex)
   Gemfibrozil M1 (4-Ring Hydroxylated Metabolite) [extracellular space] <=> Gemfibrozil M1 (4-Ring Hydroxylated Metabolite) [periplasm]

617. beta-glucuronidase reaction product export Gemfibrozil, periplasmatic (GMFLtepp)
   Gemfibrozil [cytosol] => Gemfibrozil [periplasm]

618. Gemfibrozil diffusion extracellular to periplasm (GMFLtex)
   Gemfibrozil [extracellular space] <=> Gemfibrozil [periplasm]

619. Guanosine diffusion extracellular to periplasm (GSNtex)
   Guanosine [extracellular space] <=> Guanosine [periplasm]

620. Guanosine Transport in via Proton Symport Reversible, periplasmatic (GSNt2rpp)
   Guanosine [periplasm] + proton [periplasm] <=> Guanosine [cytosol] + proton [cytosol]

621. glucuronide-thiomethyl-acetaminophen conjugate diffusion extracellular to periplasm (GTACMPtex)
   glucuronide-thiomethyl-acetaminophen conjugate [extracellular space] <=> glucuronide-thiomethyl-acetaminophen conjugate [periplasm]

622. Glucuronate transport in via proton symport glucuronide-thiomethyl-acetaminophen conjugate, periplasmatic (GTACMPt2pp)
   glucuronide-thiomethyl-acetaminophen conjugate [periplasm] + proton [periplasm] => glucuronide-thiomethyl-acetaminophen conjugate [cytosol] + proton [cytosol]

623. Water diffusion extracellular to periplasm (H2Otex)
   Water [extracellular space] <=> Water [periplasm]

624. H2O Transport via Diffusion, periplasmatic (H2Otpp)
   Water [periplasm] <=> Water [cytosol]

625. hydrogen transport, periplasmatic (H2tdpp)
   Hydrogen [cytosol] <=> Hydrogen [periplasm]

626. Hydrogen diffusion extracellular to periplasm (H2tex)
   Hydrogen [extracellular space] <=> Hydrogen [periplasm]

627. Hexadecanoate (n-C16:0) diffusion extracellular to periplasm (HDCAtex)
   Hexadecanoate (n-C16:0) [extracellular space] <=> Hexadecanoate (n-C16:0) [periplasm]

628. Hexadecanoate transport via proton symport, periplasmatic (HDCAt2pp)
   proton [periplasm] + Hexadecanoate (n-C16:0) [periplasm] => proton [cytosol] + Hexadecanoate (n-C16:0) [cytosol]

629. hexanesulfonate diffusion extracellular to periplasm (HEXStex)
   hexanesulfonate [extracellular space] <=> hexanesulfonate [periplasm]

630. hexanesulfonate transport via ABC system, periplasmatic (HEXSabcpp)
   ATP [cytosol] + Water [cytosol] + hexanesulfonate [periplasm] => ADP [cytosol] + proton [cytosol] + hexanesulfonate [cytosol] + hydrogenphosphate [cytosol]

631. Mercury (Hg+2) ABC transporter, periplasmatic (HG2abcpp)
   ATP [cytosol] + Water [cytosol] + Hg2+ [cytosol] => ADP [cytosol] + proton [cytosol] + Hg2+ [periplasm] + hydrogenphosphate [cytosol]

632. Hg2+ diffusion extracellular to periplasm (HG2tex)
   Hg2+ [extracellular space] <=> Hg2+ [periplasm]

633. L-histidine diffusion extracellular to periplasm (HIS_Ltex)
   L-histidine [extracellular space] <=> L-histidine [periplasm]

634. Transport of L-Histidine by Y+ Transporter, periplasmatic (HISCAT1pp)
   L-histidine [cytosol] <=> L-histidine [periplasm]

635. L-histidine transport via ABC system, periplasmatic (HISabcpp), EC 3.6.3.21
   ATP [cytosol] + Water [cytosol] + L-histidine [periplasm] => ADP [cytosol] + proton [cytosol] + L-histidine [cytosol] + hydrogenphosphate [cytosol]

636. L histidine transport in via proton symport, periplasmatic (HISt2pp)
   proton [periplasm] + L-histidine [periplasm] => proton [cytosol] + L-histidine [cytosol]

637. Hesperetin 3,7-Diglucuronide diffusion extracellular to periplasm (HST_37_DIGLCtex)
   Hesperetin 3,7-Diglucuronide [extracellular space] <=> Hesperetin 3,7-Diglucuronide [periplasm]

638. Glucuronate transport in via proton symport Hesperetin 3 7-Diglucuronide, periplasmatic (HST_37_DIGLCt2pp)
   proton [periplasm] + Hesperetin 3,7-Diglucuronide [periplasm] => proton [cytosol] + Hesperetin 3,7-Diglucuronide [cytosol]

639. Hesperetin 3-O-Glucuronide 7-Sulfate diffusion extracellular to periplasm (HST_3GLC_7Stex)
   Hesperetin 3-O-Glucuronide 7-Sulfate [extracellular space] <=> Hesperetin 3-O-Glucuronide 7-Sulfate [periplasm]

640. Glucuronate transport in via proton symport Hesperetin 3-O-Glucuronide 7-Sulfate, periplasmatic (HST_3GLC_7St2pp)
   proton [periplasm] + Hesperetin 3-O-Glucuronide 7-Sulfate [periplasm] => proton [cytosol] + Hesperetin 3-O-Glucuronide 7-Sulfate [cytosol]

641. Hesperetin 3-O-Glucuronide (Aglycone Of Hesperidin) diffusion extracellular to periplasm (HST_3_GLCtex)
   Hesperetin 3-O-Glucuronide (Aglycone Of Hesperidin) [extracellular space] <=> Hesperetin 3-O-Glucuronide (Aglycone Of Hesperidin) [periplasm]

642. Glucuronate transport in via proton symport Hesperetin 3-O-Glucuronide (Aglycone Of Hesperidin), periplasmatic (HST_3_GLCt2pp)
   proton [periplasm] + Hesperetin 3-O-Glucuronide (Aglycone Of Hesperidin) [periplasm] => proton [cytosol] + Hesperetin 3-O-Glucuronide (Aglycone Of Hesperidin) [cytosol]

643. beta-glucuronidase reaction product export Hesperetin 3-O-Glucuronide (Aglycone Of Hesperidin), periplasmatic (HST_3_GLCtepp)
   Hesperetin 3-O-Glucuronide (Aglycone Of Hesperidin) [cytosol] => Hesperetin 3-O-Glucuronide (Aglycone Of Hesperidin) [periplasm]

644. beta-glucuronidase reaction product export Hesperetin 3-O-Sulfate, periplasmatic (HST_3_Stepp)
   Hesperetin 3-O-Sulfate [cytosol] => Hesperetin 3-O-Sulfate [periplasm]

645. Hesperetin 3-O-Sulfate diffusion extracellular to periplasm (HST_3_Stex)
   Hesperetin 3-O-Sulfate [extracellular space] <=> Hesperetin 3-O-Sulfate [periplasm]

646. Hesperetin 7-O-Glucuronide 3-Sulfate diffusion extracellular to periplasm (HST_7GLC_3Stex)
   Hesperetin 7-O-Glucuronide 3-Sulfate [extracellular space] <=> Hesperetin 7-O-Glucuronide 3-Sulfate [periplasm]

647. Glucuronate transport in via proton symport Hesperetin 7-O-Glucuronide 3-Sulfate, periplasmatic (HST_7GLC_3St2pp)
   proton [periplasm] + Hesperetin 7-O-Glucuronide 3-Sulfate [periplasm] => proton [cytosol] + Hesperetin 7-O-Glucuronide 3-Sulfate [cytosol]

648. Hesperetin 7-O-Glucuronide (Aglycone Of Hesperidin) diffusion extracellular to periplasm (HST_7_GLCtex)
   Hesperetin 7-O-Glucuronide (Aglycone Of Hesperidin) [extracellular space] <=> Hesperetin 7-O-Glucuronide (Aglycone Of Hesperidin) [periplasm]

649. Glucuronate transport in via proton symport Hesperetin 7-O-Glucuronide (Aglycone Of Hesperidin), periplasmatic (HST_7_GLCt2pp)
   proton [periplasm] + Hesperetin 7-O-Glucuronide (Aglycone Of Hesperidin) [periplasm] => proton [cytosol] + Hesperetin 7-O-Glucuronide (Aglycone Of Hesperidin) [cytosol]

650. beta-glucuronidase reaction product export Hesperetin 7-O-Glucuronide (Aglycone Of Hesperidin), periplasmatic (HST_7_GLCtepp)
   Hesperetin 7-O-Glucuronide (Aglycone Of Hesperidin) [cytosol] => Hesperetin 7-O-Glucuronide (Aglycone Of Hesperidin) [periplasm]

651. beta-glucuronidase reaction product export Hesperetin 7-O-Sulfate, periplasmatic (HST_7_Stepp)
   Hesperetin 7-O-Sulfate [cytosol] => Hesperetin 7-O-Sulfate [periplasm]

652. Hesperetin 7-O-Sulfate diffusion extracellular to periplasm (HST_7_Stex)
   Hesperetin 7-O-Sulfate [extracellular space] <=> Hesperetin 7-O-Sulfate [periplasm]

653. beta-glucuronidase reaction product export Hesperetin, periplasmatic (HSTtepp)
   Hesperetin [cytosol] => Hesperetin [periplasm]

654. Hesperetin diffusion extracellular to periplasm (HSTtex)
   Hesperetin [extracellular space] <=> Hesperetin [periplasm]

655. Hypoxanthine diffusion extracellular to periplasm (HXANtex)
   Hypoxanthine [extracellular space] <=> Hypoxanthine [periplasm]

656. Hypoxanthine transport irreversible, periplasmatic (HYXNtipp)
   Hypoxanthine [periplasm] => Hypoxanthine [cytosol]

657. proton diffusion extracellular to periplasm (Htex)
   proton [extracellular space] <=> proton [periplasm]

658. ibuprofen acyl glucuronide diffusion extracellular to periplasm (IBUPGLUCtex)
   ibuprofen acyl glucuronide [extracellular space] <=> ibuprofen acyl glucuronide [periplasm]

659. Glucuronate transport in via proton symport ibuprofen acyl glucuronide, periplasmatic (IBUPGLUCt2pp)
   proton [periplasm] + ibuprofen acyl glucuronide [periplasm] => proton [cytosol] + ibuprofen acyl glucuronide [cytosol]

660. beta-glucuronidase reaction product export ibuprofen-S, periplasmatic (IBUP_Stepp)
   ibuprofen-S [cytosol] => ibuprofen-S [periplasm]

661. ibuprofen-S diffusion extracellular to periplasm (IBUP_Stex)
   ibuprofen-S [extracellular space] <=> ibuprofen-S [periplasm]

662. L-Idonate diffusion extracellular to periplasm (IDON_Ltex)
   L-Idonate [extracellular space] <=> L-Idonate [periplasm]

663. L-idonate transport via proton symport, reversible, periplasmatic (IDONt2rpp), EC 3.6.3
   proton [periplasm] + L-Idonate [periplasm] <=> proton [cytosol] + L-Idonate [cytosol]

664. L-isoleucine diffusion extracellular to periplasm (ILE_Ltex)
   L-isoleucine [extracellular space] <=> L-isoleucine [periplasm]

665. L-isoleucine transport via ABC system, periplasmatic (ILEabcpp)
   ATP [cytosol] + Water [cytosol] + L-isoleucine [periplasm] => ADP [cytosol] + proton [cytosol] + L-isoleucine [cytosol] + hydrogenphosphate [cytosol]

666. L-isoleucine reversible transport via proton symport, periplasmatic (ILEt2rpp)
   proton [periplasm] + L-isoleucine [periplasm] <=> proton [cytosol] + L-isoleucine [cytosol]

667. Indomethacin Glucuronide diffusion extracellular to periplasm (IMN_GLCtex)
   Indomethacin Glucuronide [extracellular space] <=> Indomethacin Glucuronide [periplasm]

668. Glucuronate transport in via proton symport Indomethacin Glucuronide, periplasmatic (IMN_GLCt2pp)
   proton [periplasm] + Indomethacin Glucuronide [periplasm] => proton [cytosol] + Indomethacin Glucuronide [cytosol]

669. beta-glucuronidase reaction product export Indomethacin, periplasmatic (IMNtepp)
   Indomethacin [cytosol] => Indomethacin [periplasm]

670. Indomethacin diffusion extracellular to periplasm (IMNtex)
   Indomethacin [extracellular space] <=> Indomethacin [periplasm]

671. indole-3-acetate diffusion extracellular to periplasm (IND3ACtex)
   indole-3-acetate [extracellular space] <=> indole-3-acetate [periplasm]

672. Indole-3-acetate transport in via proton symport reversible, periplasmatic (IND3ACt2rpp)
   proton [periplasm] + indole-3-acetate [periplasm] <=> proton [cytosol] + indole-3-acetate [cytosol]

673. Indole diffusion extracellular to periplasm (INDOLEtex)
   Indole [extracellular space] <=> Indole [periplasm]

674. Indole transport via proton symport, reversible, periplasmatic (INDOLEt2rpp)
   proton [periplasm] + Indole [periplasm] <=> proton [cytosol] + Indole [cytosol]

675. Inosine diffusion extracellular to periplasm (INStex)
   Inosine [extracellular space] <=> Inosine [periplasm]

676. Inosine Transport in via Proton Symport, Reversible, periplasmatic (INSt2pp)
   proton [periplasm] + Inosine [periplasm] <=> proton [cytosol] + Inosine [cytosol]

677. Indanyl Glucuronide M1 diffusion extracellular to periplasm (INV_M1tex)
   Indanyl Glucuronide M1 [extracellular space] <=> Indanyl Glucuronide M1 [periplasm]

678. Glucuronate transport in via proton symport Indanyl Glucuronide M1, periplasmatic (INV_M1t2pp)
   proton [periplasm] + Indanyl Glucuronide M1 [periplasm] => proton [cytosol] + Indanyl Glucuronide M1 [cytosol]

679. beta-glucuronidase reaction product export Indinavir, periplasmatic (INVtepp)
   Indinavir [cytosol] => Indinavir [periplasm]

680. Indinavir diffusion extracellular to periplasm (INVtex)
   Indinavir [extracellular space] <=> Indinavir [periplasm]

681. Isethionic acid diffusion extracellular to periplasm (ISETACtex)
   Isethionic acid [extracellular space] <=> Isethionic acid [periplasm]

682. isethionate transport via ABC system, periplasmatic (ISETACabcpp)
   ATP [cytosol] + Water [cytosol] + Isethionic acid [periplasm] => ADP [cytosol] + proton [cytosol] + Isethionic acid [cytosol] + hydrogenphosphate [cytosol]

683. Isoniazid diffusion extracellular to periplasm (ISNZDtex)
   Isoniazid [extracellular space] <=> Isoniazid [periplasm]

684. Isoniazid permease, periplasmatic (ISNZDppp)
   Isoniazid [periplasm] <=> Isoniazid [cytosol]

685. Isosorbide 5-Mononitrate 2-Beta-D-Glucuronide diffusion extracellular to periplasm (ISOSORBIDE_5MN_GLCtex)
   Isosorbide 5-Mononitrate 2-Beta-D-Glucuronide [extracellular space] <=> Isosorbide 5-Mononitrate 2-Beta-D-Glucuronide [periplasm]

686. Glucuronate transport in via proton symport Isosorbide 5-Mononitrate 2-Beta-D-Glucuronide, periplasmatic (ISOSORBIDE_5MN_GLCt2pp)
   proton [periplasm] + Isosorbide 5-Mononitrate 2-Beta-D-Glucuronide [periplasm] => proton [cytosol] + Isosorbide 5-Mononitrate 2-Beta-D-Glucuronide [cytosol]

687. beta-glucuronidase reaction product export Isosorbide 5-Mononitrate, periplasmatic (ISOSORBIDE_5MNtepp)
   Isosorbide 5-Mononitrate [cytosol] => Isosorbide 5-Mononitrate [periplasm]

688. Isosorbide 5-Mononitrate  diffusion extracellular to periplasm (ISOSORBIDE_5MNtex)
   Isosorbide 5-Mononitrate [extracellular space] <=> Isosorbide 5-Mononitrate [periplasm]

689. Ketoprofen Glucuronide diffusion extracellular to periplasm (KPROFEN_GLCtex)
   Ketoprofen Glucuronide [extracellular space] <=> Ketoprofen Glucuronide [periplasm]

690. Glucuronate transport in via proton symport Ketoprofen Glucuronide, periplasmatic (KPROFEN_GLCt2pp)
   proton [periplasm] + Ketoprofen Glucuronide [periplasm] => proton [cytosol] + Ketoprofen Glucuronide [cytosol]

691. beta-glucuronidase reaction product export Ketoprofen (2-(3-Benzoylphenyl)Propionic Acid), periplasmatic (KPROFENtepp)
   Ketoprofen (2-(3-Benzoylphenyl)Propionic Acid) [cytosol] => Ketoprofen (2-(3-Benzoylphenyl)Propionic Acid) [periplasm]

692. Ketoprofen (2-(3-Benzoylphenyl)Propionic Acid) diffusion extracellular to periplasm (KPROFENtex)
   Ketoprofen (2-(3-Benzoylphenyl)Propionic Acid) [extracellular space] <=> Ketoprofen (2-(3-Benzoylphenyl)Propionic Acid) [periplasm]

693. potassium diffusion extracellular to periplasm (Ktex)
   potassium [extracellular space] <=> potassium [periplasm]

694. potassium transport via uniport reversible (facilitated diffusion), periplasmatic (Kt1rpp)
   potassium [periplasm] <=> potassium [cytosol]

695. potassium proton antiporter irreversible, periplasmatic (Kt3pp)
   proton [periplasm] + potassium [cytosol] => proton [cytosol] + potassium [periplasm]

696. Lactulose diffusion extracellular to periplasm (LACTLtex)
   Lactulose [extracellular space] <=> Lactulose [periplasm]

697. Lactulose transport via proton symport, periplasmatic (LACTLtpp)
   proton [periplasm] + Lactulose [periplasm] <=> proton [cytosol] + Lactulose [cytosol]

698. D-lactate diffusion extracellular to periplasm (LAC_Dtex)
   D-lactate [extracellular space] <=> D-lactate [periplasm]

699. D-Lactate Transport via Proton Symport, periplasmatic (D_LACt2pp)
   proton [periplasm] + D-lactate [periplasm] <=> proton [cytosol] + D-lactate [cytosol]

700. L-lactate diffusion extracellular to periplasm (LAC_Ltex)
   L-lactate [extracellular space] <=> L-lactate [periplasm]

701. L-Lactate Reversible Transport via Proton Symport, periplasmatic (L_LACt2rpp)
   proton [periplasm] + L-lactate [periplasm] <=> proton [cytosol] + L-lactate [cytosol]

702. Lactose diffusion extracellular to periplasm (LCTStex)
   Lactose [extracellular space] <=> Lactose [periplasm]

703. lactose transport via ABC system (import), periplasmatic (LCTSabcpp)
   ATP [cytosol] + Water [cytosol] + Lactose [periplasm] => ADP [cytosol] + proton [cytosol] + Lactose [cytosol] + hydrogenphosphate [cytosol]

704. Lactose transport via proton symport, periplasmatic (LCTStpp)
   proton [periplasm] + Lactose [periplasm] <=> proton [cytosol] + Lactose [cytosol]

705. L-cysteate(1-) diffusion extracellular to periplasm (LCYSTtex)
   L-cysteate(1-) [extracellular space] <=> L-cysteate(1-) [periplasm]

706. L-cysteate transport via ABC system, periplasmatic (LCYSTabcpp)
   L-cysteate(1-) [periplasm] + ATP [cytosol] + Water [cytosol] => L-cysteate(1-) [cytosol] + ADP [cytosol] + proton [cytosol] + hydrogenphosphate [cytosol]

707. L-leucine diffusion extracellular to periplasm (LEU_Ltex)
   L-leucine [extracellular space] <=> L-leucine [periplasm]

708. L-leucine transport via ABC system, periplasmatic (LEUabcpp)
   ATP [cytosol] + Water [cytosol] + L-leucine [periplasm] => ADP [cytosol] + proton [cytosol] + L-leucine [cytosol] + hydrogenphosphate [cytosol]

709. L-leucine reversible transport via proton symport, periplasmatic (LEUt2rpp)
   proton [periplasm] + L-leucine [periplasm] <=> proton [cytosol] + L-leucine [cytosol]

710. beta-glucuronidase reaction product export Losartan-E3174/ losartan-M6, periplasmatic (LST4EXPtepp)
   Losartan-E3174/ losartan-M6 [cytosol] => Losartan-E3174/ losartan-M6 [periplasm]

711. Losartan-E3174/ losartan-M6 diffusion extracellular to periplasm (LST4EXPtex)
   Losartan-E3174/ losartan-M6 [extracellular space] <=> Losartan-E3174/ losartan-M6 [periplasm]

712. Losartan-N1-glucuronide diffusion extracellular to periplasm (LSTN1GLUCtex)
   Losartan-N1-glucuronide [extracellular space] <=> Losartan-N1-glucuronide [periplasm]

713. Glucuronate transport in via proton symport Losartan-N1-glucuronide, periplasmatic (LSTN1GLUCt2pp)
   proton [periplasm] + Losartan-N1-glucuronide [periplasm] => proton [cytosol] + Losartan-N1-glucuronide [cytosol]

714. Losartan-M4 (glucuronide derivative) diffusion extracellular to periplasm (LSTNM4tex)
   Losartan-M4 (glucuronide derivative) [extracellular space] <=> Losartan-M4 (glucuronide derivative) [periplasm]

715. Glucuronate transport in via proton symport Losartan-M4 (glucuronide derivative), periplasmatic (LSTNM4t2pp)
   proton [periplasm] + Losartan-M4 (glucuronide derivative) [periplasm] => proton [cytosol] + Losartan-M4 (glucuronide derivative) [cytosol]

716. Losartan-N2-glucuronide / Losartan-M7 diffusion extracellular to periplasm (LSTNM7tex)
   Losartan-N2-glucuronide / Losartan-M7 [extracellular space] <=> Losartan-N2-glucuronide / Losartan-M7 [periplasm]

717. Glucuronate transport in via proton symport Losartan-N2-glucuronide / Losartan-M7, periplasmatic (LSTNM7t2pp)
   proton [periplasm] + Losartan-N2-glucuronide / Losartan-M7 [periplasm] => proton [cytosol] + Losartan-N2-glucuronide / Losartan-M7 [cytosol]

718. beta-glucuronidase reaction product export Losartan, periplasmatic (LSTNtepp)
   Losartan [cytosol] => Losartan [periplasm]

719. Losartan diffusion extracellular to periplasm (LSTNtex)
   Losartan [extracellular space] <=> Losartan [periplasm]

720. Maltohexaose diffusion extracellular to periplasm (MALTHXtex)
   Maltohexaose [extracellular space] <=> Maltohexaose [periplasm]

721. maltohexaose transport via ABC system, periplasmatic (MALTHXabcpp)
   ATP [cytosol] + Water [cytosol] + Maltohexaose [periplasm] => ADP [cytosol] + proton [cytosol] + Maltohexaose [cytosol] + hydrogenphosphate [cytosol]

722. maltotriose diffusion extracellular to periplasm (MALTTRtex)
   maltotriose [extracellular space] <=> maltotriose [periplasm]

723. Maltotriose transport via ABC system, periplasmatic (MALTTRabcpp), EC 3.6.3
   ATP [cytosol] + Water [cytosol] + maltotriose [periplasm] => ADP [cytosol] + proton [cytosol] + maltotriose [cytosol] + hydrogenphosphate [cytosol]

724. Maltose diffusion extracellular to periplasm (MALTtex)
   Maltose [extracellular space] <=> Maltose [periplasm]

725. maltose transport via ABC system, periplasmatic (MALTabcpp), EC 3.6.3.19
   ATP [cytosol] + Water [cytosol] + Maltose [periplasm] => ADP [cytosol] + proton [cytosol] + Maltose [cytosol] + hydrogenphosphate [cytosol]

726. maltose transport via PEP:Pyr PTS, periplasmatic (MALTptspp)
   Maltose [periplasm] + Phosphoenolpyruvate [cytosol] => Maltose 6-phosphate [cytosol] + Pyruvate [cytosol]

727. (S)-malate(2-) diffusion extracellular to periplasm (MAL_Ltex)
   L-malate [extracellular space] <=> L-malate [periplasm]

728. Malate transport via proton symport (2 H), periplasmatic (MALt2_2pp)
   2 proton [periplasm] + L-malate [periplasm] => 2 proton [cytosol] + L-malate [cytosol]

729. D-Mannose 6-phosphate diffusion extracellular to periplasm (MAN6Ptex)
   D-Mannose 6-phosphate [extracellular space] <=> D-Mannose 6-phosphate [periplasm]

730. Mannose-6-phosphate transport via phosphate antiport, periplasmatic (MAN6Pt6_2pp)
   D-Mannose 6-phosphate [periplasm] + 2 hydrogenphosphate [cytosol] => D-Mannose 6-phosphate [cytosol] + 2 hydrogenphosphate [periplasm]

731. mannotriose (beta-1,4) diffusion extracellular to periplasm (MANTRtex)
   mannotriose (beta-1,4) [extracellular space] <=> mannotriose (beta-1,4) [periplasm]

732. mannotriose transport via ABC transporter, periplasmatic (MANTRabcpp)
   ATP [cytosol] + Water [cytosol] + mannotriose (beta-1,4) [periplasm] => ADP [cytosol] + proton [cytosol] + mannotriose (beta-1,4) [cytosol] + hydrogenphosphate [cytosol]

733. D-Mannose diffusion extracellular to periplasm (MANtex)
   D-Mannose [extracellular space] <=> D-Mannose [periplasm]

734. mannose transport via ABC transporter, periplasmatic (MANabcpp)
   ATP [cytosol] + Water [cytosol] + D-Mannose [periplasm] => ADP [cytosol] + proton [cytosol] + D-Mannose [cytosol] + hydrogenphosphate [cytosol]

735. D-mannose transport via PEP:Pyr PTS, periplasmatic (MANptspp)
   D-Mannose [periplasm] + Phosphoenolpyruvate [cytosol] => D-Mannose 6-phosphate [cytosol] + Pyruvate [cytosol]

736. Midazolam-Glucuronide diffusion extracellular to periplasm (MDZGLCtex)
   Midazolam-Glucuronide [extracellular space] <=> Midazolam-Glucuronide [periplasm]

737. Glucuronate transport in via proton symport Midazolam-glucuronide, periplasmatic (MDZGLCt2pp)
   proton [periplasm] + Midazolam-Glucuronide [periplasm] => proton [cytosol] + Midazolam-Glucuronide [cytosol]

738. Midazolam Glucuronide diffusion extracellular to periplasm (MDZ_GLCtex)
   Midazolam Glucuronide [extracellular space] <=> Midazolam Glucuronide [periplasm]

739. Glucuronate transport in via proton symport Midazolam Glucuronide, periplasmatic (MDZ_GLCt2pp)
   proton [periplasm] + Midazolam Glucuronide [periplasm] => proton [cytosol] + Midazolam Glucuronide [cytosol]

740. beta-glucuronidase reaction product export Midazolam, periplasmatic (MDZtepp)
   Midazolam [cytosol] => Midazolam [periplasm]

741. Midazolam diffusion extracellular to periplasm (MDZtex)
   Midazolam [extracellular space] <=> Midazolam [periplasm]

742. Melibiose diffusion extracellular to periplasm (MELIBtex)
   Melibiose [extracellular space] <=> Melibiose [periplasm]

743. Melibiose transport in via symport, reversible, periplasmatic (MELIBt2rpp)
   proton [periplasm] + Melibiose [periplasm] <=> proton [cytosol] + Melibiose [cytosol]

744. methanol diffusion extracellular to periplasm (MEOHtex)
   methanol [extracellular space] <=> methanol [periplasm]

745. Methanol Diffusion, periplasmatic (MEOHt2pp)
   methanol [periplasm] <=> methanol [cytosol]

746. L-methionyl-L-alanine diffusion extracellular to periplasm (METALAtex)
   L-methionyl-L-alanine [extracellular space] <=> L-methionyl-L-alanine [periplasm]

747. L-methionyl-L-alanine transport via ABC system, periplasmatic (METALAabcpp)
   ATP [cytosol] + Water [cytosol] + L-methionyl-L-alanine [periplasm] => ADP [cytosol] + proton [cytosol] + L-methionyl-L-alanine [cytosol] + hydrogenphosphate [cytosol]

748. L-methionine-R-sulfoxide diffusion extracellular to periplasm (METSOX_R_Ltex)
   L-methionine-R-sulfoxide [extracellular space] <=> L-methionine-R-sulfoxide [periplasm]

749. L-methionine R-oxide transport via ABC system, periplasmatic (METSOX2abcpp)
   ATP [cytosol] + Water [cytosol] + L-methionine-R-sulfoxide [periplasm] => ADP [cytosol] + proton [cytosol] + L-methionine-R-sulfoxide [cytosol] + hydrogenphosphate [cytosol]

750. L-Methionine Sulfoxide diffusion extracellular to periplasm (METSOX_S_Ltex)
   L-Methionine Sulfoxide [extracellular space] <=> L-Methionine Sulfoxide [periplasm]

751. L-methionine S-oxide transport via ABC system, periplasmatic (METSOX1abcpp)
   ATP [cytosol] + Water [cytosol] + L-Methionine Sulfoxide [periplasm] => ADP [cytosol] + proton [cytosol] + L-Methionine Sulfoxide [cytosol] + hydrogenphosphate [cytosol]

752. D-Methionine diffusion extracellular to periplasm (MET_Dtex)
   D-Methionine [extracellular space] <=> D-Methionine [periplasm]

753. D-methionine transport via ABC system, periplasmatic (METDabcpp)
   ATP [cytosol] + Water [cytosol] + D-Methionine [periplasm] => ADP [cytosol] + proton [cytosol] + D-Methionine [cytosol] + hydrogenphosphate [cytosol]

754. L-methionine diffusion extracellular to periplasm (MET_Ltex)
   L-methionine [extracellular space] <=> L-methionine [periplasm]

755. L-methionine transport via ABC system, periplasmatic (METabcpp)
   ATP [cytosol] + Water [cytosol] + L-methionine [periplasm] => ADP [cytosol] + proton [cytosol] + L-methionine [cytosol] + hydrogenphosphate [cytosol]

756. magnesium diffusion extracellular to periplasm (MG2tex)
   magnesium [extracellular space] <=> magnesium [periplasm]

757. magnesium transport via ABC system, periplasmatic (MG2abcpp)
   ATP [cytosol] + Water [cytosol] + magnesium [periplasm] => ADP [cytosol] + proton [cytosol] + magnesium [cytosol] + hydrogenphosphate [cytosol]

758. magnesium transport in/out via permease (no H+), periplasmatic (MGt5pp)
   magnesium [cytosol] <=> magnesium [periplasm]

759. Misonidazole Glucuronide diffusion extracellular to periplasm (MISO_GLCtex)
   Misonidazole Glucuronide [extracellular space] <=> Misonidazole Glucuronide [periplasm]

760. Glucuronate transport in via proton symport Misonidazole Glucuronide, periplasmatic (MISO_GLCt2pp)
   proton [periplasm] + Misonidazole Glucuronide [periplasm] => proton [cytosol] + Misonidazole Glucuronide [cytosol]

761. beta-glucuronidase reaction product export Misonidazole, periplasmatic (MISOtepp)
   Misonidazole [cytosol] => Misonidazole [periplasm]

762. Misonidazole diffusion extracellular to periplasm (MISOtex)
   Misonidazole [extracellular space] <=> Misonidazole [periplasm]